One subsystem of KBase model GCF_000020305.1, a genome-scale metabolic model of Anaplasma marginale str. Florida: 13 reactions and 9 genes.
The model file names no subsystems; reactions are grouped by the subsystem or pathway that their identifiers have in BiGG, VMH, KEGG or MetaCyc, so a group may be only a fragment of its pathway.

1. cytochrome oxidase bo3 (ubiquinol-8: 2.5 protons)
   0.5 O2 [cytosol] + 2.5 H+ [cytosol] + Ubiquinol-8 [cytosol] => H2O [cytosol] + 2.5 H+ [extracellular space] + Ubiquinone-8 [cytosol]
   Genes: sdhC or AMF_RS07940

2. Mg2+-importing ATPase, EC 3.6.3.2, 7.2.2.m
   H2O [cytosol] + ATP [cytosol] + Mg [extracellular space] => ADP [cytosol] + Phosphate [cytosol] + H+ [cytosol] + Mg [cytosol]

3. Alanine-Sodium symporter
   L-Alanine [extracellular space] + Na+ [extracellular space] <=> L-Alanine [cytosol] + Na+ [cytosol]
   Genes: AMF_RS08340

4. cytochrome-c oxidase (H+/e- = 2), EC 1.9.3.1
   0.5 O2 [cytosol] + 6 H+ [cytosol] + 2 Cytochrome c2+ [cytosol] <=> H2O [cytosol] + 4 H+ [extracellular space] + 2 Cytochrome c3+ [cytosol]
   Genes: coxB and ctaD and AMF_RS09885

5. O2 transport via diffusion
   O2 [extracellular space] <=> O2 [cytosol]

6. CO2 transporter via diffusion
   CO2 [extracellular space] <=> CO2 [cytosol]

7. ammonium transport out via K+ antiport
   NH3 [extracellular space] + K+ [cytosol] => NH3 [cytosol] + K+ [extracellular space]

8. chlorideion transport out via diffusion
   Cl- [extracellular space] => Cl- [cytosol]

9. cobalt transport in/out via permease (no H+)
   Co2+ [extracellular space] => Co2+ [cytosol]

10. sulfate transport in via proton symport, EC 2.A.53.-.-
   Sulfate [extracellular space] + H+ [extracellular space] => Sulfate [cytosol] + H+ [cytosol]

11. Copper transport via ABC system
   H2O [cytosol] + ATP [cytosol] + Cu2+ [extracellular space] => ADP [cytosol] + Phosphate [cytosol] + Cu2+ [cytosol] + H+ [cytosol]

12. EX_pro_L_e
   L-Proline [cytosol] <=> L-Proline [extracellular space]
   Genes: AMF_RS06625 and AMF_RS05245 and AMF_RS06600

13. L-proline transport in via proton symport
   H+ [extracellular space] + L-Proline [extracellular space] <=> H+ [cytosol] + L-Proline [cytosol]
   Genes: AMF_RS06625 and AMF_RS05245 and AMF_RS06600

Genes: sdhC, AMF_RS07940, AMF_RS08340, AMF_RS06625, AMF_RS05245, AMF_RS06600, coxB, ctaD, AMF_RS09885

Subsystem: Transport